One subsystem of EMBL GEMs Oxalobacter formigenes HC 1, a genome-scale metabolic model of Oxalobacter formigenes HC 1: 116 reactions and 12 genes.
The model file names no subsystems; reactions are grouped by the subsystem or pathway that their identifiers have in BiGG, VMH, KEGG or MetaCyc, so a group may be only a fragment of its pathway.

1. Acyl-(acyl carrier protein):phosphate acyltransferase (C12:0)
   Dodecanoyl-ACP (n-C12:0ACP) + H+ + Phosphate => Acyl carrier protein + Dodecanoly-phosphate (n-C12:0)  (cytosol)
   Genes: WP_005879464.1 and acpP [WP_005879472_1]

2. Acyl-phosphate:glycerol-3-phosphate acyltransferase (C12:0)
   Dodecanoly-phosphate (n-C12:0) + Glycerol 3-phosphate => 1-dodecanoyl-sn-glycerol 3-phosphate + H+ + Phosphate  (cytosol)
   Genes: plsY [WP_005881661_1]

3. 1-tetradecanoyl-sn-glycerol 3-phosphate O-acyltransferase (n-C12:0), EC 2.3.1.51
   1-dodecanoyl-sn-glycerol 3-phosphate + Dodecanoyl-ACP (n-C12:0ACP) => Acyl carrier protein + 1,2-didodecanoyl-sn-glycerol 3-phosphate  (cytosol)
   Genes: BRW83_RS04425 [WP_005881213_1]

4. CDP-diacylglycerol synthetase (n-C12:0), EC 2.7.7.41
   CTP + H+ + 1,2-didodecanoyl-sn-glycerol 3-phosphate => CDP-1,2-didodecanoylglycerol + Diphosphate  (cytosol)
   Genes: BRW83_RS10170 [WP_005879587_1]

5. Phosphatidylglycerol synthase (n-C12:0), EC 2.7.8.5
   CDP-1,2-didodecanoylglycerol + Glycerol 3-phosphate => CMP + H+ + Phosphatidylglycerophosphate (didodecanoyl, n-C12:0)  (cytosol)
   Genes: pgsA [WP_036603085_1]

6. Phosphatidylglycerol phosphate phosphatase (n-C14:0), EC 3.1.3.27
   H2O + Phosphatidylglycerophosphate (didodecanoyl, n-C12:0) => Phosphatidylglycerol (didodecanoyl, n-C12:0) + Phosphate  (cytosol)
   Genes: BRW83_RS02715 [WP_005881767_1]

7. Phosphatidylserine syntase (n-C12:0), EC 2.7.8.8
   CDP-1,2-didodecanoylglycerol + L-Serine => CMP + H+ + Phosphatidylserine (didodecanoyl, n-C12:0)  (cytosol)
   Genes: pssA [WP_005879344_1]

8. Phosphatidylserine decarboxylase (n-C12:0), EC 4.1.1.65
   H+ + Phosphatidylserine (didodecanoyl, n-C12:0) => CO2 + Phosphatidylethanolamine (didodecanoyl, n-C12:0)  (cytosol)
   Genes: BRW83_RS04390 [WP_036603055_1] or WP_086131816.1

9. Acyl-(acyl carrier protein):phosphate acyltransferase (C14:0)
   H+ + Myristoyl-ACP (n-C14:0ACP) + Phosphate => Acyl carrier protein + Tetradecanoyl-phosphate (n-C14:0)  (cytosol)
   Genes: WP_005879464.1 and acpP [WP_005879472_1]

10. Acyl-phosphate:glycerol-3-phosphate acyltransferase (C14:0)
   Glycerol 3-phosphate + Tetradecanoyl-phosphate (n-C14:0) => 1-tetradecanoyl-sn-glycerol 3-phosphate + H+ + Phosphate  (cytosol)
   Genes: plsY [WP_005881661_1]

11. 1-tetradecanoyl-sn-glycerol 3-phosphate O-acyltransferase (n-C14:0), EC 2.3.1.51
   1-tetradecanoyl-sn-glycerol 3-phosphate + Myristoyl-ACP (n-C14:0ACP) => Acyl carrier protein + 1,2-ditetradecanoyl-sn-glycerol 3-phosphate  (cytosol)
   Genes: BRW83_RS04425 [WP_005881213_1]

12. CDP-diacylglycerol synthetase (n-C14:0), EC 2.7.7.41
   CTP + H+ + 1,2-ditetradecanoyl-sn-glycerol 3-phosphate => CDP-1,2-ditetradecanoylglycerol + Diphosphate  (cytosol)

13. Phosphatidylglycerol synthase (n-C14:0)
   CDP-1,2-ditetradecanoylglycerol + Glycerol 3-phosphate => CMP + H+ + Phosphatidylglycerophosphate (ditetradecanoyl, n-C14:0)  (cytosol)
   Genes: pgsA [WP_036603085_1]

14. Phosphatidylglycerol phosphate phosphatase (n-C14:0)
   H2O + Phosphatidylglycerophosphate (ditetradecanoyl, n-C14:0) => Phosphatidylglycerol (ditetradecanoyl, n-C14:0) + Phosphate  (cytosol)
   Genes: BRW83_RS02715 [WP_005881767_1]

15. Acyl-(acyl carrier protein):phosphate acyltransferase (C14:1)
   H+ + Phosphate + Cis-tetradec-7-enoyl-[acyl-carrier protein] (n-C14:1) => Acyl carrier protein + Tetradecanoyl-phosphate (n-C14:1)  (cytosol)
   Genes: WP_005879464.1 and acpP [WP_005879472_1]

16. Acyl-phosphate:glycerol-3-phosphate acyltransferase (C14:1)
   Glycerol 3-phosphate + Tetradecanoyl-phosphate (n-C14:1) => 1-tetradec-7-enoyl-sn-glycerol 3-phosphate + H+ + Phosphate  (cytosol)
   Genes: plsY [WP_005881661_1]

17. 1-tetradec-7-enoyl-sn-glycerol 3-phosphate O-acyltransferase (n-C14:1), EC 2.3.1.51
   1-tetradec-7-enoyl-sn-glycerol 3-phosphate + Cis-tetradec-7-enoyl-[acyl-carrier protein] (n-C14:1) => Acyl carrier protein + 1,2-ditetradec-7-enoyl-sn-glycerol 3-phosphate  (cytosol)
   Genes: BRW83_RS04425 [WP_005881213_1]

18. CDP-diacylglycerol synthetase (n-C14:1), EC 2.7.7.41
   CTP + H+ + 1,2-ditetradec-7-enoyl-sn-glycerol 3-phosphate => CDP-1,2-ditetradec-7-enoylglycerol + Diphosphate  (cytosol)

19. Phosphatidylglycerol synthase (n-C14:1)
   CDP-1,2-ditetradec-7-enoylglycerol + Glycerol 3-phosphate => CMP + H+ + Phosphatidylglycerophosphate (ditetradec-7-enoyl, n-C14:1)  (cytosol)
   Genes: pgsA [WP_036603085_1]

20. Phosphatidylglycerol phosphate phosphatase (n-C14:1)
   H2O + Phosphatidylglycerophosphate (ditetradec-7-enoyl, n-C14:1) => Phosphatidylglycerol (ditetradec-7-enoyl, n-C14:1) + Phosphate  (cytosol)
   Genes: BRW83_RS02715 [WP_005881767_1]

21. Acyl-(acyl carrier protein):phosphate acyltransferase (C16:0)
   H+ + Palmitoyl-ACP (n-C16:0ACP) + Phosphate => Acyl carrier protein + Hexadecanoyl-phosphate (n-C16:0)  (cytosol)
   Genes: WP_005879464.1 and acpP [WP_005879472_1]

22. Acyl-phosphate:glycerol-3-phosphate acyltransferase (C16:0)
   Glycerol 3-phosphate + Hexadecanoyl-phosphate (n-C16:0) => 1-hexadecanoyl-sn-glycerol 3-phosphate + H+ + Phosphate  (cytosol)
   Genes: plsY [WP_005881661_1]

23. 1-hexadecanoyl-sn-glycerol 3-phosphate O-acyltransferase (n-C16:0), EC 2.3.1.51
   1-hexadecanoyl-sn-glycerol 3-phosphate + Palmitoyl-ACP (n-C16:0ACP) => Acyl carrier protein + 1,2-dihexadecanoyl-sn-glycerol 3-phosphate  (cytosol)
   Genes: BRW83_RS04425 [WP_005881213_1]

24. CDP-diacylglycerol synthetase (n-C16:0), EC 2.7.7.41
   CTP + H+ + 1,2-dihexadecanoyl-sn-glycerol 3-phosphate => CDP-1,2-dihexadecanoylglycerol + Diphosphate  (cytosol)
   Genes: BRW83_RS10170 [WP_005879587_1]

25. Phosphatidylglycerol synthase (n-C16:0), EC 2.7.8.5
   CDP-1,2-dihexadecanoylglycerol + Glycerol 3-phosphate => CMP + H+ + Phosphatidylglycerophosphate (dihexadecanoyl, n-C16:0)  (cytosol)
   Genes: pgsA [WP_036603085_1]

26. Phosphatidylglycerol phosphate phosphatase (n-C16:0), EC 3.1.3.27
   H2O + Phosphatidylglycerophosphate (dihexadecanoyl, n-C16:0) => Phosphatidylglycerol (dihexadecanoyl, n-C16:0) + Phosphate  (cytosol)
   Genes: BRW83_RS02715 [WP_005881767_1]

27. Phosphatidylserine syntase (n-C16:0), EC 2.7.8.8
   CDP-1,2-dihexadecanoylglycerol + L-Serine => CMP + H+ + Phosphatidylserine (dihexadecanoyl, n-C16:0)  (cytosol)
   Genes: pssA [WP_005879344_1]

28. Phosphatidylserine decarboxylase (n-C16:0), EC 4.1.1.65
   H+ + Phosphatidylserine (dihexadecanoyl, n-C16:0) => CO2 + Phosphatidylethanolamine (dihexadecanoyl, n-C16:0)  (cytosol)
   Genes: BRW83_RS04390 [WP_036603055_1] or WP_086131816.1

29. Acyl-(acyl carrier protein):phosphate acyltransferase (C16:1)
   H+ + Cis-hexadec-9-enoyl-[acyl-carrier protein] (n-C16:1) + Phosphate => Acyl carrier protein + Hexadecanoyl-phosphate (n-C16:1)  (cytosol)
   Genes: WP_005879464.1 and acpP [WP_005879472_1]

30. Acyl-phosphate:glycerol-3-phosphate acyltransferase (C16:1)
   Glycerol 3-phosphate + Hexadecanoyl-phosphate (n-C16:1) => 1-hexadec-9-enoyl-sn-glycerol 3-phosphate + H+ + Phosphate  (cytosol)
   Genes: plsY [WP_005881661_1]

31. 1-hexadec-7-enoyl-sn-glycerol 3-phosphate O-acyltransferase (n-C16:1), EC 2.3.1.51
   1-hexadec-9-enoyl-sn-glycerol 3-phosphate + Cis-hexadec-9-enoyl-[acyl-carrier protein] (n-C16:1) => Acyl carrier protein + 1,2-dihexadec-9-enoyl-sn-glycerol 3-phosphate  (cytosol)
   Genes: BRW83_RS04425 [WP_005881213_1]

32. CDP-diacylglycerol synthetase (n-C16:1), EC 2.7.7.41
   CTP + H+ + 1,2-dihexadec-9-enoyl-sn-glycerol 3-phosphate => CDP-1,2-dihexadec-9-enoylglycerol + Diphosphate  (cytosol)
   Genes: BRW83_RS10170 [WP_005879587_1]

33. Phosphatidylglycerol synthase (n-C16:1), EC 2.7.8.5
   CDP-1,2-dihexadec-9-enoylglycerol + Glycerol 3-phosphate => CMP + H+ + Phosphatidylglycerophosphate (dihexadec-9-enoyl, n-C16:1)  (cytosol)
   Genes: pgsA [WP_036603085_1]

34. Phosphatidylglycerol phosphate phosphatase (n-C16:1), EC 3.1.3.27
   H2O + Phosphatidylglycerophosphate (dihexadec-9-enoyl, n-C16:1) => Phosphatidylglycerol (dihexadec-9-enoyl, n-C16:1) + Phosphate  (cytosol)
   Genes: BRW83_RS02715 [WP_005881767_1]

35. Phosphatidylserine syntase (n-C16:1), EC 2.7.8.8
   CDP-1,2-dihexadec-9-enoylglycerol + L-Serine => CMP + H+ + Phosphatidylserine (dihexadec-9-enoyl, n-C16:1)  (cytosol)
   Genes: pssA [WP_005879344_1]

36. Phosphatidylserine decarboxylase (n-C16:1), EC 4.1.1.65
   H+ + Phosphatidylserine (dihexadec-9-enoyl, n-C16:1) => CO2 + Phosphatidylethanolamine (dihexadec-9enoyl, n-C16:1)  (cytosol)
   Genes: BRW83_RS04390 [WP_036603055_1] or WP_086131816.1

37. Acyl-(acyl carrier protein):phosphate acyltransferase (C18:0)
   H+ + Octadecanoyl-ACP (n-C18:0ACP) + Phosphate => Acyl carrier protein + Octadecanoyl-phosphate (n-C18:0)  (cytosol)
   Genes: WP_005879464.1 and acpP [WP_005879472_1]

38. Acyl-phosphate:glycerol-3-phosphate acyltransferase (C18:0)
   Glycerol 3-phosphate + Octadecanoyl-phosphate (n-C18:0) => 1-octadecanoyl-sn-glycerol 3-phosphate + H+ + Phosphate  (cytosol)
   Genes: plsY [WP_005881661_1]

39. 1-octadecanoyl-sn-glycerol 3-phosphate O-acyltransferase (n-C18:0), EC 2.3.1.51
   1-octadecanoyl-sn-glycerol 3-phosphate + Octadecanoyl-ACP (n-C18:0ACP) => Acyl carrier protein + 1,2-dioctadecanoyl-sn-glycerol 3-phosphate  (cytosol)
   Genes: BRW83_RS04425 [WP_005881213_1]

40. CDP-diacylglycerol synthetase (n-C18:0), EC 2.7.7.41
   CTP + H+ + 1,2-dioctadecanoyl-sn-glycerol 3-phosphate => CDP-1,2-dioctadecanoylglycerol + Diphosphate  (cytosol)
   Genes: BRW83_RS10170 [WP_005879587_1]

41. Phosphatidylglycerol synthase (n-C18:0), EC 2.7.8.5
   CDP-1,2-dioctadecanoylglycerol + Glycerol 3-phosphate => CMP + H+ + Phosphatidylglycerophosphate (dioctadecanoyl, n-C18:0)  (cytosol)
   Genes: pgsA [WP_036603085_1]

42. Phosphatidylglycerol phosphate phosphatase (n-C18:0), EC 3.1.3.27
   H2O + Phosphatidylglycerophosphate (dioctadecanoyl, n-C18:0) => Phosphatidylglycerol (dioctadecanoyl, n-C18:0) + Phosphate  (cytosol)
   Genes: BRW83_RS02715 [WP_005881767_1]

43. Phosphatidylserine syntase (n-C18:0), EC 2.7.8.8
   CDP-1,2-dioctadecanoylglycerol + L-Serine => CMP + H+ + Phosphatidylserine (dioctadecanoyl, n-C18:0)  (cytosol)
   Genes: pssA [WP_005879344_1]

44. Phosphatidylserine decarboxylase (n-C18:0), EC 4.1.1.65
   H+ + Phosphatidylserine (dioctadecanoyl, n-C18:0) => CO2 + Phosphatidylethanolamine (dioctadecanoyl, n-C18:0)  (cytosol)
   Genes: BRW83_RS04390 [WP_036603055_1] or WP_086131816.1

45. Acyl-(acyl carrier protein):phosphate acyltransferase (C18:1)
   H+ + Cis-octadec-11-enoyl-[acyl-carrier protein] (n-C18:1) + Phosphate => Acyl carrier protein + Octadecanoyl-phosphate (n-C18:1)  (cytosol)
   Genes: WP_005879464.1 and acpP [WP_005879472_1]

46. Acyl-phosphate:glycerol-3-phosphate acyltransferase (C18:1)
   Glycerol 3-phosphate + Octadecanoyl-phosphate (n-C18:1) => 1-octadec-11-enoyl-sn-glycerol 3-phosphate + H+ + Phosphate  (cytosol)
   Genes: plsY [WP_005881661_1]

47. 1-octadec-7-enoyl-sn-glycerol 3-phosphate O-acyltransferase (n-C18:1), EC 2.3.1.51
   1-octadec-11-enoyl-sn-glycerol 3-phosphate + Cis-octadec-11-enoyl-[acyl-carrier protein] (n-C18:1) => Acyl carrier protein + 1,2-dioctadec-11-enoyl-sn-glycerol 3-phosphate  (cytosol)
   Genes: BRW83_RS04425 [WP_005881213_1]

48. CDP-diacylglycerol synthetase (n-C18:1), EC 2.7.7.41
   CTP + H+ + 1,2-dioctadec-11-enoyl-sn-glycerol 3-phosphate => CDP-1,2-dioctadec-11-enoylglycerol + Diphosphate  (cytosol)
   Genes: BRW83_RS10170 [WP_005879587_1]

49. Phosphatidylglycerol synthase (n-C18:1), EC 2.7.8.5
   CDP-1,2-dioctadec-11-enoylglycerol + Glycerol 3-phosphate => CMP + H+ + Phosphatidylglycerophosphate (dioctadec-11-enoyl, n-C18:1)  (cytosol)
   Genes: pgsA [WP_036603085_1]

50. Phosphatidylglycerol phosphate phosphatase (n-C18:1), EC 3.1.3.27
   H2O + Phosphatidylglycerophosphate (dioctadec-11-enoyl, n-C18:1) => Phosphatidylglycerol (dioctadec-11-enoyl, n-C18:1) + Phosphate  (cytosol)
   Genes: BRW83_RS02715 [WP_005881767_1]

51. Phosphatidylserine syntase (n-C18:1), EC 2.7.8.8
   CDP-1,2-dioctadec-11-enoylglycerol + L-Serine => CMP + H+ + Phosphatidylserine (dioctadec-11-enoyl, n-C18:1)  (cytosol)
   Genes: pssA [WP_005879344_1]

52. Phosphatidylserine decarboxylase (n-C18:1), EC 4.1.1.65
   H+ + Phosphatidylserine (dioctadec-11-enoyl, n-C18:1) => CO2 + Phosphatidylethanolamine (dioctadec-11-enoyl, n-C18:1)  (cytosol)
   Genes: BRW83_RS04390 [WP_036603055_1] or WP_086131816.1

53. Diacylglycerol kinase (n-C12:0)
   1,2-Diacyl-sn-glycerol (didodecanoyl, n-C12:0) + ATP => ADP + H+ + 1,2-didodecanoyl-sn-glycerol 3-phosphate  (cytosol)

54. Diacylglycerol kinase (n-C16:1)
   1,2-Diacyl-sn-glycerol (dihexadec-9-enoyl, n-C16:1) + ATP => ADP + H+ + 1,2-dihexadec-9-enoyl-sn-glycerol 3-phosphate  (cytosol)

55. Diacylglycerol kinase (n-C18:1)
   1,2-Diacyl-sn-glycerol (dioctadec-11-enoyl, n-C18:1) + ATP => ADP + H+ + 1,2-dioctadec-11-enoyl-sn-glycerol 3-phosphate  (cytosol)

56. Lysophospholipase L2 (2-acylglycerophosphotidate, n-C12:0), EC 3.1.1.5
   2-dodecanoyl-sn-glycerol 3-phosphate + H2O => Dodecanoate (n-C12:0) + Glycerol 3-phosphate + 2 H+  (cytosol)

57. 2-acyl-glycerophospho-ethanolamine acyltransferase (n-C12:0)
   2-Acyl-sn-glycero-3-phosphoethanolamine (n-C12:0) + ATP + Dodecanoate (n-C12:0) => AMP + Phosphatidylethanolamine (didodecanoyl, n-C12:0) + Diphosphate  (cytosol)

58. Glycerol-3-phosphate dehydrogenase (NAD), EC 1.1.1.94
   Glycerol 3-phosphate + NAD+ <=> Dihydroxyacetone phosphate + H+ + NADH  (cytosol)
   Genes: BRW83_RS02090 [WP_005881998_1]

59. Glycerol-3-phosphate dehydrogenase (NADP), EC 1.1.1.94
   Dihydroxyacetone phosphate + H+ + NADPH => Glycerol 3-phosphate + NADP+  (cytosol)
   Genes: BRW83_RS02090 [WP_005881998_1]

60. Lysophospholipase L2 (2-acylglycerophosphotidate, n-C14:0), EC 3.1.1.5
   2-tetradecanoyl-sn-glycerol 3-phosphate + H2O => Glycerol 3-phosphate + 2 H+ + Tetradecanoate (n-C14:0)  (cytosol)

61. 2-acyl-glycerophospho-ethanolamine acyltransferase (n-C14:0)
   2-Acyl-sn-glycero-3-phosphoethanolamine (n-C14:0) + ATP + Tetradecanoate (n-C14:0) => AMP + Phosphatidylethanolamine (ditetradecanoyl, n-C14:0) + Diphosphate  (cytosol)

62. Lysophospholipase L2 (2-acylglycerophosphotidate, n-C14:1), EC 3.1.1.5
   2-tetradec-7-enoyl-sn-glycerol 3-phosphate + H2O => Glycerol 3-phosphate + 2 H+ + Tetradecenoate (n-C14:1)  (cytosol)

63. 2-acyl-glycerophospho-ethanolamine acyltransferase (n-C14:1)
   2-Acyl-sn-glycero-3-phosphoethanolamine (n-C14:1) + ATP + Tetradecenoate (n-C14:1) => AMP + Phosphatidylethanolamine (ditetradec-7-enoyl, n-C14:1) + Diphosphate  (cytosol)

64. Lysophospholipase L2 (2-acylglycerophosphotidate, n-C16:0), EC 3.1.1.5
   2-hexadecanoyl-sn-glycerol 3-phosphate + H2O => Glycerol 3-phosphate + 2 H+ + Hexadecanoate (n-C16:0)  (cytosol)

65. 2-acyl-glycerophospho-glycerol acyltransferase (n-C16:0)
   2-Acyl-sn-glycero-3-phosphoglycerol (n-C16:0) + ATP + Hexadecanoate (n-C16:0) => AMP + Phosphatidylglycerol (dihexadecanoyl, n-C16:0) + Diphosphate  (cytosol)

66. Lysophospholipase L2 (2-acylglycerophosphotidate, n-C16:1)
   2-hexadec-9-enoyl-sn-glycerol 3-phosphate + H2O => Glycerol 3-phosphate + 2 H+ + Hexadecenoate (n-C16:1)  (cytosol)

67. Lysophospholipase L2 (2-acylglycerophosphotidate, n-C18:0), EC 3.1.1.5
   2-octadecanoyl-sn-glycerol 3-phosphate + H2O => Glycerol 3-phosphate + 2 H+ + Octadecanoate (n-C18:0)  (cytosol)

68. 2-acyl-glycerophospho-glycerol acyltransferase (n-C18:0)
   2-Acyl-sn-glycero-3-phosphoglycerol (n-C18:0) + ATP + Octadecanoate (n-C18:0) => AMP + Phosphatidylglycerol (dioctadecanoyl, n-C18:0) + Diphosphate  (cytosol)

69. Lysophospholipase L2 (2-acylglycerophosphotidate, n-C18:1)
   2-octadec-11-enoyl-sn-glycerol 3-phosphate + H2O => Glycerol 3-phosphate + 2 H+ + Octadecenoate (n-C18:1)  (cytosol)

70. 2-acyl-glycerophospho-ethanolamine acyltransferase (n-C18:1)
   2-Acyl-sn-glycero-3-phosphoethanolamine (n-C18:1) + ATP + Octadecenoate (n-C18:1) => AMP + Phosphatidylethanolamine (dioctadec-11-enoyl, n-C18:1) + Diphosphate  (cytosol)

71. 2-acyl-glycerophospho-glycerol acyltransferase (n-C18:1)
   2-Acyl-sn-glycero-3-phosphoglycerol (n-C18:1) + ATP + Octadecenoate (n-C18:1) => AMP + Phosphatidylglycerol (dioctadec-11-enoyl, n-C18:1) + Diphosphate  (cytosol)

72. Lysophospholipase L2 (2-acylglycerophosphoethanolamine, n-C16:0), EC 3.1.1.5
   2-Acyl-sn-glycero-3-phosphoethanolamine (n-C16:0) + H2O => Sn-Glycero-3-phosphoethanolamine + H+ + Hexadecanoate (n-C16:0)  (cytosol)

73. Glycerophosphodiester phosphodiesterase (Glycerophosphoethanolamine), EC 3.1.4.46
   Sn-Glycero-3-phosphoethanolamine + H2O => Ethanolamine + Glycerol 3-phosphate + H+  (cytosol)

74. Lysophospholipase L2 (2-acylglycerophosphoethanolamine, n-C18:0), EC 3.1.1.5
   2-Acyl-sn-glycero-3-phosphoethanolamine (n-C18:0) + H2O => Sn-Glycero-3-phosphoethanolamine + H+ + Octadecanoate (n-C18:0)  (cytosol)

75. Phosphatidylglycerol phosphate phosphatase (periplasm, n-C14:0), EC 3.1.3.27
   H2O + Phosphatidylglycerophosphate (didodecanoyl, n-C12:0) => Phosphatidylglycerol (didodecanoyl, n-C12:0) + Phosphate  (periplasm)
   Genes: BRW83_RS02715 [WP_005881767_1]

76. Cardiolipin synthase (periplasmic, n-C12:0)
   2 Phosphatidylglycerol (didodecanoyl, n-C12:0) <=> Cardiolipin (tetradodecanoyl, n-C12:0) + Glycerol  (periplasm)
   Genes: clsB [WP_005881966_1]

77. Cardiolipin hydrolase (periplasm, n-C12:0)
   Cardiolipin (tetradodecanoyl, n-C12:0) + H2O => H+ + 1,2-didodecanoyl-sn-glycerol 3-phosphate + Phosphatidylglycerol (didodecanoyl, n-C12:0)  (periplasm)

78. Phosphatidate phosphatase (periplasmic, n-C12:0)
   H2O + 1,2-didodecanoyl-sn-glycerol 3-phosphate => 1,2-Diacyl-sn-glycerol (didodecanoyl, n-C12:0) + Phosphate  (periplasm)

79. Phospholipase A1 (phosphatidate, n-C12:0) (periplasm), EC 3.1.1.32
   H2O + 1,2-didodecanoyl-sn-glycerol 3-phosphate => 2-dodecanoyl-sn-glycerol 3-phosphate + Dodecanoate (n-C12:0)  (periplasm)

80. Cardiolipin synthase (periplasmic, n-C14:0)
   2 Phosphatidylglycerol (ditetradecanoyl, n-C14:0) <=> Cardiolipin (tetratetradecanoyl, n-C14:0) + Glycerol  (periplasm)
   Genes: clsB [WP_005881966_1]

81. Cardiolipin hydrolase (periplasm, n-C14:0)
   Cardiolipin (tetratetradecanoyl, n-C14:0) + H2O => H+ + 1,2-ditetradecanoyl-sn-glycerol 3-phosphate + Phosphatidylglycerol (ditetradecanoyl, n-C14:0)  (periplasm)

82. Phospholipase A1 (phosphatidate, n-C14:0) (periplasm), EC 3.1.1.32
   H2O + 1,2-ditetradecanoyl-sn-glycerol 3-phosphate => 2-tetradecanoyl-sn-glycerol 3-phosphate + Tetradecanoate (n-C14:0)  (periplasm)

83. Cardiolipin synthase (periplasmic, n-C14:1)
   2 Phosphatidylglycerol (ditetradec-7-enoyl, n-C14:1) <=> Cardiolipin (tetratetradec-7-enoyl, n-C14:1) + Glycerol  (periplasm)
   Genes: clsB [WP_005881966_1]

84. Cardiolipin hydrolase (periplasm, n-C14:1)
   Cardiolipin (tetratetradec-7-enoyl, n-C14:1) + H2O => H+ + 1,2-ditetradec-7-enoyl-sn-glycerol 3-phosphate + Phosphatidylglycerol (ditetradec-7-enoyl, n-C14:1)  (periplasm)

85. Phospholipase A1 (phosphatidate, n-C14:1) (periplasm), EC 3.1.1.32
   H2O + 1,2-ditetradec-7-enoyl-sn-glycerol 3-phosphate => 2-tetradec-7-enoyl-sn-glycerol 3-phosphate + Tetradecenoate (n-C14:1)  (periplasm)

86. Cardiolipin synthase (periplasmic, n-C16:0)
   2 Phosphatidylglycerol (dihexadecanoyl, n-C16:0) <=> Cardiolipin (tetrahexadecanoyl, n-C16:0) + Glycerol  (periplasm)
   Genes: clsB [WP_005881966_1]

87. Cardiolipin hydrolase (periplasm, n-C16:0)
   Cardiolipin (tetrahexadecanoyl, n-C16:0) + H2O => H+ + 1,2-dihexadecanoyl-sn-glycerol 3-phosphate + Phosphatidylglycerol (dihexadecanoyl, n-C16:0)  (periplasm)

88. Phospholipase A1 (phosphatidate, n-C16:0) (periplasm), EC 3.1.1.32
   H2O + 1,2-dihexadecanoyl-sn-glycerol 3-phosphate => 2-hexadecanoyl-sn-glycerol 3-phosphate + Hexadecanoate (n-C16:0)  (periplasm)

89. Phospholipase A1 (phosphatidylglycerol, n-C16:0) (periplasm)
   H2O + Phosphatidylglycerol (dihexadecanoyl, n-C16:0) => 2-Acyl-sn-glycero-3-phosphoglycerol (n-C16:0) + H+ + Hexadecanoate (n-C16:0)  (periplasm)

90. Cardiolipin synthase (periplasmic, n-C16:1)
   2 Phosphatidylglycerol (dihexadec-9-enoyl, n-C16:1) <=> Cardiolipin (tetrahexadec-9-enoyl, n-C16:1) + Glycerol  (periplasm)
   Genes: clsB [WP_005881966_1]

91. Cardiolipin hydrolase (periplasm, n-C16:1)
   Cardiolipin (tetrahexadec-9-enoyl, n-C16:1) + H2O => H+ + 1,2-dihexadec-9-enoyl-sn-glycerol 3-phosphate + Phosphatidylglycerol (dihexadec-9-enoyl, n-C16:1)  (periplasm)

92. Phosphatidate phosphatase (periplasmic, n-C16:1)
   H2O + 1,2-dihexadec-9-enoyl-sn-glycerol 3-phosphate => 1,2-Diacyl-sn-glycerol (dihexadec-9-enoyl, n-C16:1) + Phosphate  (periplasm)

93. Phospholipase A1 (phosphatidate, n-C16:1) (periplasm)
   H2O + 1,2-dihexadec-9-enoyl-sn-glycerol 3-phosphate => 2-hexadec-9-enoyl-sn-glycerol 3-phosphate + Hexadecenoate (n-C16:1)  (periplasm)

94. Cardiolipin synthase (periplasmic, n-C18:0)
   2 Phosphatidylglycerol (dioctadecanoyl, n-C18:0) <=> Cardiolipin (tetraoctadecanoyl, n-C18:0) + Glycerol  (periplasm)
   Genes: clsB [WP_005881966_1]

95. Cardiolipin hydrolase (periplasm, n-C18:0)
   Cardiolipin (tetraoctadecanoyl, n-C18:0) + H2O => H+ + 1,2-dioctadecanoyl-sn-glycerol 3-phosphate + Phosphatidylglycerol (dioctadecanoyl, n-C18:0)  (periplasm)

96. Phospholipase A1 (phosphatidate, n-C18:0) (periplasm), EC 3.1.1.32
   H2O + 1,2-dioctadecanoyl-sn-glycerol 3-phosphate => 2-octadecanoyl-sn-glycerol 3-phosphate + Octadecanoate (n-C18:0)  (periplasm)

97. Phospholipase A1 (phosphatidylglycerol, n-C18:0) (periplasm)
   H2O + Phosphatidylglycerol (dioctadecanoyl, n-C18:0) => 2-Acyl-sn-glycero-3-phosphoglycerol (n-C18:0) + H+ + Octadecanoate (n-C18:0)  (periplasm)

98. Cardiolipin synthase (periplasmic, n-C18:1)
   2 Phosphatidylglycerol (dioctadec-11-enoyl, n-C18:1) <=> Cardiolipin (tetraoctadec-11-enoyl, n-C18:1) + Glycerol  (periplasm)
   Genes: clsB [WP_005881966_1]

99. Cardiolipin hydrolase (periplasm, n-C18:1)
   Cardiolipin (tetraoctadec-11-enoyl, n-C18:1) + H2O => H+ + 1,2-dioctadec-11-enoyl-sn-glycerol 3-phosphate + Phosphatidylglycerol (dioctadec-11-enoyl, n-C18:1)  (periplasm)

100. Phosphatidate phosphatase (periplasmic, n-C18:1)
   H2O + 1,2-dioctadec-11-enoyl-sn-glycerol 3-phosphate => 1,2-Diacyl-sn-glycerol (dioctadec-11-enoyl, n-C18:1) + Phosphate  (periplasm)

101. Phospholipase A1 (phosphatidate, n-C18:1) (periplasm)
   H2O + 1,2-dioctadec-11-enoyl-sn-glycerol 3-phosphate => 2-octadec-11-enoyl-sn-glycerol 3-phosphate + Octadecenoate (n-C18:1)  (periplasm)

102. Phospholipase A1 (phosphatidylglycerol, n-C18:1) (periplasm)
   H2O + Phosphatidylglycerol (dioctadec-11-enoyl, n-C18:1) => 2-Acyl-sn-glycero-3-phosphoglycerol (n-C18:1) + H+ + Octadecenoate (n-C18:1)  (periplasm)

103. Phosphatidylglycerol phosphate phosphatase (periplasm, n-C14:0)
   H2O + Phosphatidylglycerophosphate (ditetradecanoyl, n-C14:0) => Phosphatidylglycerol (ditetradecanoyl, n-C14:0) + Phosphate  (periplasm)
   Genes: BRW83_RS02715 [WP_005881767_1]

104. Phosphatidylglycerol phosphate phosphatase (periplasm, n-C14:1)
   H2O + Phosphatidylglycerophosphate (ditetradec-7-enoyl, n-C14:1) => Phosphatidylglycerol (ditetradec-7-enoyl, n-C14:1) + Phosphate  (periplasm)
   Genes: BRW83_RS02715 [WP_005881767_1]

105. Phosphatidylglycerol phosphate phosphatase (periplasm, n-C16:0), EC 3.1.3.27
   H2O + Phosphatidylglycerophosphate (dihexadecanoyl, n-C16:0) => Phosphatidylglycerol (dihexadecanoyl, n-C16:0) + Phosphate  (periplasm)
   Genes: BRW83_RS02715 [WP_005881767_1]

106. Phosphatidylglycerol phosphate phosphatase (periplasm, n-C16:1), EC 3.1.3.27
   H2O + Phosphatidylglycerophosphate (dihexadec-9-enoyl, n-C16:1) => Phosphatidylglycerol (dihexadec-9-enoyl, n-C16:1) + Phosphate  (periplasm)
   Genes: BRW83_RS02715 [WP_005881767_1]

107. Phosphatidylglycerol phosphate phosphatase (periplasm, n-C18:0), EC 3.1.3.27
   H2O + Phosphatidylglycerophosphate (dioctadecanoyl, n-C18:0) => Phosphatidylglycerol (dioctadecanoyl, n-C18:0) + Phosphate  (periplasm)
   Genes: BRW83_RS02715 [WP_005881767_1]

108. Phosphatidylglycerol phosphate phosphatase (periplasm, n-C18:1), EC 3.1.3.27
   H2O + Phosphatidylglycerophosphate (dioctadec-11-enoyl, n-C18:1) => Phosphatidylglycerol (dioctadec-11-enoyl, n-C18:1) + Phosphate  (periplasm)
   Genes: BRW83_RS02715 [WP_005881767_1]

109. Phospholipase A1 (phosphatidylethanolamine, n-C12:0) (periplasm)
   H2O + Phosphatidylethanolamine (didodecanoyl, n-C12:0) => 2-Acyl-sn-glycero-3-phosphoethanolamine (n-C12:0) + Dodecanoate (n-C12:0) + H+  (periplasm)

110. Phospholipase A1 (phosphatidylethanolamine, n-C14:0) (periplasm)
   H2O + Phosphatidylethanolamine (ditetradecanoyl, n-C14:0) => 2-Acyl-sn-glycero-3-phosphoethanolamine (n-C14:0) + H+ + Tetradecanoate (n-C14:0)  (periplasm)

111. Phospholipase A1 (phosphatidylethanolamine, n-C14:1) (periplasm)
   H2O + Phosphatidylethanolamine (ditetradec-7-enoyl, n-C14:1) => 2-Acyl-sn-glycero-3-phosphoethanolamine (n-C14:1) + H+ + Tetradecenoate (n-C14:1)  (periplasm)

112. Phospholipase A1 (phosphatidylethanolamine, n-C16:0) (periplasm), EC 3.1.1.32
   H2O + Phosphatidylethanolamine (dihexadecanoyl, n-C16:0) => 2-Acyl-sn-glycero-3-phosphoethanolamine (n-C16:0) + H+ + Hexadecanoate (n-C16:0)  (periplasm)

113. Phospholipase A1 (phosphatidylethanolamine, n-C18:0) (periplasm), EC 3.1.1.32
   H2O + Phosphatidylethanolamine (dioctadecanoyl, n-C18:0) => 2-Acyl-sn-glycero-3-phosphoethanolamine (n-C18:0) + H+ + Octadecanoate (n-C18:0)  (periplasm)

114. Phospholipase A1 (phosphatidylethanolamine, n-C18:1) (periplasm)
   H2O + Phosphatidylethanolamine (dioctadec-11-enoyl, n-C18:1) => 2-Acyl-sn-glycero-3-phosphoethanolamine (n-C18:1) + H+ + Octadecenoate (n-C18:1)  (periplasm)

115. Phospholipase A2 (phosphatidylethanolamine, n-C12:0) (periplasm)
   H2O + Phosphatidylethanolamine (didodecanoyl, n-C12:0) => 1-Acyl-sn-glycero-3-phosphoethanolamine (n-C12:0) + Dodecanoate (n-C12:0) + H+  (periplasm)

116. Lysophospholipase L1 (2-acylglycerophosphoethanolamine, n-C12:0) (periplasm)
   1-Acyl-sn-glycero-3-phosphoethanolamine (n-C12:0) + H2O => Dodecanoate (n-C12:0) + Sn-Glycero-3-phosphoethanolamine + H+  (periplasm)

Subsystem: Glycerophospholipid metabolism